ecModel (SysBioChalmers/EnzymeConstrained_humanModels): Carnitine shuttle (mitochondrial) (part 2 of 2)
Organism: Homo sapiens
427 reactions and 5 genes.

reaction | equation | compartment | EC | gene rule | PMID
(reversible) (No1) | 7.215e-06 prot_P43155 [extracellular] + pmet_HMR_2732_REV [mitochondria] -> (4Z,7Z,10Z,13Z,16Z,19Z)-docosahexaenoyl-CoA [mitochondria] + L-carnitine [mitochondria] | several | - | CRAT | -
(arm) | (11Z,14Z,17Z)-eicosatrienoyl-CoA + L-carnitine -> pmet_HMR_2735 | mitochondria | - | CRAT or CPT2 | -
(No1) | 7.215e-06 prot_P43155 [extracellular] + pmet_HMR_2735 [mitochondria] -> (11Z,14Z,17Z)-eicosatrienoylcarnitine [mitochondria] + CoA [mitochondria] | several | - | CRAT | -
(reversible) (arm) | (11Z,14Z,17Z)-eicosatrienoylcarnitine + CoA -> pmet_HMR_2735_REV | mitochondria | - | CRAT or CPT2 | -
(reversible) (No1) | 7.215e-06 prot_P43155 [extracellular] + pmet_HMR_2735_REV [mitochondria] -> (11Z,14Z,17Z)-eicosatrienoyl-CoA [mitochondria] + L-carnitine [mitochondria] | several | - | CRAT | -
(arm) | 13,16,19-docosatrienoyl-CoA + L-carnitine -> pmet_HMR_2738 | mitochondria | - | CRAT or CPT2 | -
(No1) | 7.215e-06 prot_P43155 [extracellular] + pmet_HMR_2738 [mitochondria] -> 13,16,19-docosatrienoylcarnitine [mitochondria] + CoA [mitochondria] | several | - | CRAT | -
(reversible) (arm) | 13,16,19-docosatrienoylcarnitine + CoA -> pmet_HMR_2738_REV | mitochondria | - | CRAT or CPT2 | -
(reversible) (No1) | 7.215e-06 prot_P43155 [extracellular] + pmet_HMR_2738_REV [mitochondria] -> 13,16,19-docosatrienoyl-CoA [mitochondria] + L-carnitine [mitochondria] | several | - | CRAT | -
(arm) | 10,13,16,19-docosatetraenoyl-CoA + L-carnitine -> pmet_HMR_2741 | mitochondria | - | CRAT or CPT2 | -
(No1) | 7.215e-06 prot_P43155 [extracellular] + pmet_HMR_2741 [mitochondria] -> 10,13,16,19-docosatetraenoylcarnitine [mitochondria] + CoA [mitochondria] | several | - | CRAT | -
(reversible) (arm) | 10,13,16,19-docosatetraenoylcarnitine + CoA -> pmet_HMR_2741_REV | mitochondria | - | CRAT or CPT2 | -
(reversible) (No1) | 7.215e-06 prot_P43155 [extracellular] + pmet_HMR_2741_REV [mitochondria] -> 10,13,16,19-docosatetraenoyl-CoA [mitochondria] + L-carnitine [mitochondria] | several | - | CRAT | -
(arm) | (7Z,10Z,13Z,16Z)-docosatetraenoyl-CoA + L-carnitine -> pmet_HMR_2761 | mitochondria | - | CRAT or CPT2 | -
(No1) | 7.215e-06 prot_P43155 [extracellular] + pmet_HMR_2761 [mitochondria] -> CoA [mitochondria] + ocosatetraenoylcarnitine [mitochondria] | several | - | CRAT | -
(reversible) (arm) | CoA + ocosatetraenoylcarnitine -> pmet_HMR_2761_REV | mitochondria | - | CRAT or CPT2 | -
(reversible) (No1) | 7.215e-06 prot_P43155 [extracellular] + pmet_HMR_2761_REV [mitochondria] -> (7Z,10Z,13Z,16Z)-docosatetraenoyl-CoA [mitochondria] + L-carnitine [mitochondria] | several | - | CRAT | -
(arm) | (4Z,7Z,10Z,13Z,16Z)-docosapentaenoyl-CoA + L-carnitine -> pmet_HMR_2766 | mitochondria | - | CRAT or CPT2 | -
(No1) | 7.215e-06 prot_P43155 [extracellular] + pmet_HMR_2766 [mitochondria] -> (4Z,7Z,10Z,13Z,16Z)-docosapentaenoylcarnitine [mitochondria] + CoA [mitochondria] | several | - | CRAT | -
(reversible) (arm) | (4Z,7Z,10Z,13Z,16Z)-docosapentaenoylcarnitine + CoA -> pmet_HMR_2766_REV | mitochondria | - | CRAT or CPT2 | -
(reversible) (No1) | 7.215e-06 prot_P43155 [extracellular] + pmet_HMR_2766_REV [mitochondria] -> (4Z,7Z,10Z,13Z,16Z)-docosapentaenoyl-CoA [mitochondria] + L-carnitine [mitochondria] | several | - | CRAT | -
(arm) | (11Z,14Z)-eicosadienoyl-CoA + L-carnitine -> pmet_HMR_2770 | mitochondria | - | CRAT or CPT2 | -
(No1) | 7.215e-06 prot_P43155 [extracellular] + pmet_HMR_2770 [mitochondria] -> CoA [mitochondria] + eicosadienoylcarnitine [mitochondria] | several | - | CRAT | -
(reversible) (arm) | CoA + eicosadienoylcarnitine -> pmet_HMR_2770_REV | mitochondria | - | CRAT or CPT2 | -
(reversible) (No1) | 7.215e-06 prot_P43155 [extracellular] + pmet_HMR_2770_REV [mitochondria] -> (11Z,14Z)-eicosadienoyl-CoA [mitochondria] + L-carnitine [mitochondria] | several | - | CRAT | -
(arm) | (13Z,16Z)-docosadienoyl-CoA + L-carnitine -> pmet_HMR_2773 | mitochondria | - | CRAT or CPT2 | -
(No1) | 7.215e-06 prot_P43155 [extracellular] + pmet_HMR_2773 [mitochondria] -> (13Z,16Z)-docosadienoylcarnitine [mitochondria] + CoA [mitochondria] | several | - | CRAT | -
(reversible) (arm) | (13Z,16Z)-docosadienoylcarnitine + CoA -> pmet_HMR_2773_REV | mitochondria | - | CRAT or CPT2 | -
(reversible) (No1) | 7.215e-06 prot_P43155 [extracellular] + pmet_HMR_2773_REV [mitochondria] -> (13Z,16Z)-docosadienoyl-CoA [mitochondria] + L-carnitine [mitochondria] | several | - | CRAT | -
(arm) | 10,13,16-docosatrienoyl-CoA + L-carnitine -> pmet_HMR_2776 | mitochondria | - | CRAT or CPT2 | -
(No1) | 7.215e-06 prot_P43155 [extracellular] + pmet_HMR_2776 [mitochondria] -> 10,13,16-docosatrienoylcarnitine [mitochondria] + CoA [mitochondria] | several | - | CRAT | -
(reversible) (arm) | 10,13,16-docosatrienoylcarnitine + CoA -> pmet_HMR_2776_REV | mitochondria | - | CRAT or CPT2 | -
(reversible) (No1) | 7.215e-06 prot_P43155 [extracellular] + pmet_HMR_2776_REV [mitochondria] -> 10,13,16-docosatrienoyl-CoA [mitochondria] + L-carnitine [mitochondria] | several | - | CRAT | -
(reversible) (arm) | butyryl-CoA + L-carnitine -> pmet_HMR_0161_REV | mitochondria | - | CRAT or CPT2 | -
(reversible) (No1) | 7.215e-06 prot_P43155 [extracellular] + pmet_HMR_0161_REV [mitochondria] -> CoA [mitochondria] + O-butanoylcarnitine [mitochondria] | several | - | CRAT | -
(arm) | CoA + O-butanoylcarnitine -> pmet_HMR_0161 | mitochondria | - | CRAT or CPT2 | -
(No1) | pmet_HMR_0161 [mitochondria] + 7.215e-06 prot_P43155 [extracellular] -> butyryl-CoA [mitochondria] + L-carnitine [mitochondria] | several | - | CRAT | -
(reversible) (No1) | L-carnitine [mitochondria] + octanoyl-CoA [mitochondria] + 0.00075689 prot_Q9UKG9 [extracellular] -> CoA [mitochondria] + L-octanoylcarnitine [mitochondria] | several | - | CROT | -
(reversible) | L-carnitine [cytosol] + L-octanoylcarnitine [mitochondria] -> L-carnitine [mitochondria] + L-octanoylcarnitine [cytosol] | several | - | SLC25A20 | -
(reversible) (arm) | acetyl-CoA + L-carnitine -> pmet_HMR_2593_REV | mitochondria | - | CRAT or CPT2 | -
(reversible) (No1) | 7.215e-06 prot_P43155 [extracellular] + pmet_HMR_2593_REV [mitochondria] -> CoA [mitochondria] + O-acetylcarnitine [mitochondria] | several | - | CRAT | -
(arm) | CoA + O-acetylcarnitine -> pmet_HMR_2593 | mitochondria | - | CRAT or CPT2 | -
(No1) | 7.215e-06 prot_P43155 [extracellular] + pmet_HMR_2593 [mitochondria] -> acetyl-CoA [mitochondria] + L-carnitine [mitochondria] | several | - | CRAT | -
(reversible) (arm) | L-carnitine + propanoyl-CoA -> pmet_HMR_2598_REV | mitochondria | - | CRAT or CPT2 | -
(reversible) (No1) | 7.215e-06 prot_P43155 [extracellular] + pmet_HMR_2598_REV [mitochondria] -> CoA [mitochondria] + O-propanoylcarnitine [mitochondria] | several | - | CRAT | -
(arm) | CoA + O-propanoylcarnitine -> pmet_HMR_2598 | mitochondria | - | CRAT or CPT2 | -
(No1) | 7.215e-06 prot_P43155 [extracellular] + pmet_HMR_2598 [mitochondria] -> L-carnitine [mitochondria] + propanoyl-CoA [mitochondria] | several | - | CRAT | -
(reversible) (arm) | L-carnitine + malonyl-CoA -> pmet_HMR_2601_REV | mitochondria | - | CRAT or CPT2 | -
(reversible) (No1) | 7.215e-06 prot_P43155 [extracellular] + pmet_HMR_2601_REV [mitochondria] -> CoA [mitochondria] + malonyl-carnitin [mitochondria] | several | - | CRAT | -
(arm) | CoA + malonyl-carnitin -> pmet_HMR_2601 | mitochondria | - | CRAT or CPT2 | -
(No1) | 7.215e-06 prot_P43155 [extracellular] + pmet_HMR_2601 [mitochondria] -> L-carnitine [mitochondria] + malonyl-CoA [mitochondria] | several | - | CRAT | -
(reversible) (arm) | L-carnitine + tridecanoyl-CoA -> pmet_HMR_2607_REV | mitochondria | - | CRAT or CPT2 | -
(reversible) (No1) | 7.215e-06 prot_P43155 [extracellular] + pmet_HMR_2607_REV [mitochondria] -> CoA [mitochondria] + tridecanoylcarnitine [mitochondria] | several | - | CRAT | -
(arm) | CoA + tridecanoylcarnitine -> pmet_HMR_2607 | mitochondria | - | CRAT or CPT2 | -
(No1) | 7.215e-06 prot_P43155 [extracellular] + pmet_HMR_2607 [mitochondria] -> L-carnitine [mitochondria] + tridecanoyl-CoA [mitochondria] | several | - | CRAT | -
(reversible) (arm) | L-carnitine + myristoyl-CoA -> pmet_HMR_2610_REV | mitochondria | - | CRAT or CPT2 | -
(reversible) (No1) | 7.215e-06 prot_P43155 [extracellular] + pmet_HMR_2610_REV [mitochondria] -> CoA [mitochondria] + tetradecanoylcarnitine [mitochondria] | several | - | CRAT | -
(arm) | CoA + tetradecanoylcarnitine -> pmet_HMR_2610 | mitochondria | - | CRAT or CPT2 | -
(No1) | 7.215e-06 prot_P43155 [extracellular] + pmet_HMR_2610 [mitochondria] -> L-carnitine [mitochondria] + myristoyl-CoA [mitochondria] | several | - | CRAT | -
(reversible) (arm) | L-carnitine + pentadecanoyl-CoA -> pmet_HMR_2625_REV | mitochondria | - | CRAT or CPT2 | -
(reversible) (No1) | 7.215e-06 prot_P43155 [extracellular] + pmet_HMR_2625_REV [mitochondria] -> CoA [mitochondria] + pentadecanoylcarnitine [mitochondria] | several | - | CRAT | -
(arm) | CoA + pentadecanoylcarnitine -> pmet_HMR_2625 | mitochondria | - | CRAT or CPT2 | -
(No1) | 7.215e-06 prot_P43155 [extracellular] + pmet_HMR_2625 [mitochondria] -> L-carnitine [mitochondria] + pentadecanoyl-CoA [mitochondria] | several | - | CRAT | -
(reversible) (arm) | L-carnitine + palmitoyl-CoA -> pmet_HMR_2630_REV | mitochondria | - | CRAT or CPT2 | -
(reversible) (No1) | 7.215e-06 prot_P43155 [extracellular] + pmet_HMR_2630_REV [mitochondria] -> CoA [mitochondria] + L-palmitoylcarnitine [mitochondria] | several | - | CRAT | -
(arm) | CoA + L-palmitoylcarnitine -> pmet_HMR_2630 | mitochondria | - | CRAT or CPT2 | -
(No1) | 7.215e-06 prot_P43155 [extracellular] + pmet_HMR_2630 [mitochondria] -> L-carnitine [mitochondria] + palmitoyl-CoA [mitochondria] | several | - | CRAT | -
(reversible) (arm) | L-carnitine + palmitoleoyl-CoA -> pmet_HMR_2640_REV | mitochondria | - | CRAT or CPT2 | -
(reversible) (No1) | 7.215e-06 prot_P43155 [extracellular] + pmet_HMR_2640_REV [mitochondria] -> CoA [mitochondria] + palmitoleoyl-carnitine [mitochondria] | several | - | CRAT | -
(arm) | CoA + palmitoleoyl-carnitine -> pmet_HMR_2640 | mitochondria | - | CRAT or CPT2 | -
(No1) | 7.215e-06 prot_P43155 [extracellular] + pmet_HMR_2640 [mitochondria] -> L-carnitine [mitochondria] + palmitoleoyl-CoA [mitochondria] | several | - | CRAT | -
(reversible) (arm) | L-carnitine + stearoyl-CoA -> pmet_HMR_2656_REV | mitochondria | - | CRAT or CPT2 | -
(reversible) (No1) | 7.215e-06 prot_P43155 [extracellular] + pmet_HMR_2656_REV [mitochondria] -> CoA [mitochondria] + stearoylcarnitine [mitochondria] | several | - | CRAT | -
(arm) | CoA + stearoylcarnitine -> pmet_HMR_2656 | mitochondria | - | CRAT or CPT2 | -
(No1) | 7.215e-06 prot_P43155 [extracellular] + pmet_HMR_2656 [mitochondria] -> L-carnitine [mitochondria] + stearoyl-CoA [mitochondria] | several | - | CRAT | -
(reversible) (arm) | cis-vaccenoyl-CoA + L-carnitine -> pmet_HMR_2662_REV | mitochondria | - | CRAT or CPT2 | -
(reversible) (No1) | 7.215e-06 prot_P43155 [extracellular] + pmet_HMR_2662_REV [mitochondria] -> CoA [mitochondria] + octadecenoylcarnitine(7) [mitochondria] | several | - | CRAT | -
(arm) | CoA + octadecenoylcarnitine(7) -> pmet_HMR_2662 | mitochondria | - | CRAT or CPT2 | -
(No1) | 7.215e-06 prot_P43155 [extracellular] + pmet_HMR_2662 [mitochondria] -> cis-vaccenoyl-CoA [mitochondria] + L-carnitine [mitochondria] | several | - | CRAT | -
(reversible) (arm) | L-carnitine + oleoyl-CoA -> pmet_HMR_2665_REV | mitochondria | - | CRAT or CPT2 | -
(reversible) (No1) | 7.215e-06 prot_P43155 [extracellular] + pmet_HMR_2665_REV [mitochondria] -> CoA [mitochondria] + L-oleoylcarnitine [mitochondria] | several | - | CRAT | -
(arm) | CoA + L-oleoylcarnitine -> pmet_HMR_2665 | mitochondria | - | CRAT or CPT2 | -
(No1) | 7.215e-06 prot_P43155 [extracellular] + pmet_HMR_2665 [mitochondria] -> L-carnitine [mitochondria] + oleoyl-CoA [mitochondria] | several | - | CRAT | -
(reversible) (arm) | L-carnitine + nonadecanoyl-CoA -> pmet_HMR_2677_REV | mitochondria | - | CRAT or CPT2 | -
(reversible) (No1) | 7.215e-06 prot_P43155 [extracellular] + pmet_HMR_2677_REV [mitochondria] -> CoA [mitochondria] + nonadecanoylcarnitine [mitochondria] | several | - | CRAT | -
(arm) | CoA + nonadecanoylcarnitine -> pmet_HMR_2677 | mitochondria | - | CRAT or CPT2 | -
(No1) | 7.215e-06 prot_P43155 [extracellular] + pmet_HMR_2677 [mitochondria] -> L-carnitine [mitochondria] + nonadecanoyl-CoA [mitochondria] | several | - | CRAT | -
(reversible) (arm) | eicosanoyl-CoA + L-carnitine -> pmet_HMR_2680_REV | mitochondria | - | CRAT or CPT2 | -
(reversible) (No1) | 7.215e-06 prot_P43155 [extracellular] + pmet_HMR_2680_REV [mitochondria] -> CoA [mitochondria] + eicosanoylcarnitine [mitochondria] | several | - | CRAT | -
(arm) | CoA + eicosanoylcarnitine -> pmet_HMR_2680 | mitochondria | - | CRAT or CPT2 | -
(No1) | 7.215e-06 prot_P43155 [extracellular] + pmet_HMR_2680 [mitochondria] -> eicosanoyl-CoA [mitochondria] + L-carnitine [mitochondria] | several | - | CRAT | -
(reversible) (arm) | heneicosanoyl-CoA + L-carnitine -> pmet_HMR_2701_REV | mitochondria | - | CRAT or CPT2 | -
(reversible) (No1) | 7.215e-06 prot_P43155 [extracellular] + pmet_HMR_2701_REV [mitochondria] -> CoA [mitochondria] + heneicosanoylcarnitine [mitochondria] | several | - | CRAT | -
(arm) | CoA + heneicosanoylcarnitine -> pmet_HMR_2701 | mitochondria | - | CRAT or CPT2 | -
(No1) | 7.215e-06 prot_P43155 [extracellular] + pmet_HMR_2701 [mitochondria] -> heneicosanoyl-CoA [mitochondria] + L-carnitine [mitochondria] | several | - | CRAT | -
(reversible) (arm) | docosanoyl-CoA + L-carnitine -> pmet_HMR_2704_REV | mitochondria | - | CRAT or CPT2 | -
(reversible) (No1) | 7.215e-06 prot_P43155 [extracellular] + pmet_HMR_2704_REV [mitochondria] -> CoA [mitochondria] + docosanoylcarnitine [mitochondria] | several | - | CRAT | -
(arm) | CoA + docosanoylcarnitine -> pmet_HMR_2704 | mitochondria | - | CRAT or CPT2 | -
(No1) | 7.215e-06 prot_P43155 [extracellular] + pmet_HMR_2704 [mitochondria] -> docosanoyl-CoA [mitochondria] + L-carnitine [mitochondria] | several | - | CRAT | -
(reversible) (arm) | L-carnitine + linolenoyl-CoA -> pmet_HMR_2713_REV | mitochondria | - | CRAT or CPT2 | -
(reversible) (No1) | 7.215e-06 prot_P43155 [extracellular] + pmet_HMR_2713_REV [mitochondria] -> CoA [mitochondria] + octadecatrienoylcarnitine [mitochondria] | several | - | CRAT | -
(arm) | CoA + octadecatrienoylcarnitine -> pmet_HMR_2713 | mitochondria | - | CRAT or CPT2 | -
(No1) | 7.215e-06 prot_P43155 [extracellular] + pmet_HMR_2713 [mitochondria] -> L-carnitine [mitochondria] + linolenoyl-CoA [mitochondria] | several | - | CRAT | -
(reversible) (arm) | gamma-linolenoyl-CoA + L-carnitine -> pmet_HMR_2750_REV | mitochondria | - | CRAT or CPT2 | -
(reversible) (No1) | 7.215e-06 prot_P43155 [extracellular] + pmet_HMR_2750_REV [mitochondria] -> CoA [mitochondria] + gamma-linolenoylcarnitine [mitochondria] | several | - | CRAT | -
(arm) | CoA + gamma-linolenoylcarnitine -> pmet_HMR_2750 | mitochondria | - | CRAT or CPT2 | -
(No1) | 7.215e-06 prot_P43155 [extracellular] + pmet_HMR_2750 [mitochondria] -> gamma-linolenoyl-CoA [mitochondria] + L-carnitine [mitochondria] | several | - | CRAT | -
(reversible) (arm) | dihomo-gamma-linolenoyl-CoA + L-carnitine -> pmet_HMR_2754_REV | mitochondria | - | CRAT or CPT2 | -
(reversible) (No1) | 7.215e-06 prot_P43155 [extracellular] + pmet_HMR_2754_REV [mitochondria] -> CoA [mitochondria] + eicosatrienoylcarnitine [mitochondria] | several | - | CRAT | -
(arm) | CoA + eicosatrienoylcarnitine -> pmet_HMR_2754 | mitochondria | - | CRAT or CPT2 | -
(No1) | 7.215e-06 prot_P43155 [extracellular] + pmet_HMR_2754 [mitochondria] -> dihomo-gamma-linolenoyl-CoA [mitochondria] + L-carnitine [mitochondria] | several | - | CRAT | -
(reversible) (arm) | arachidonyl-CoA + L-carnitine -> pmet_HMR_2758_REV | mitochondria | - | CRAT or CPT2 | -
(reversible) (No1) | 7.215e-06 prot_P43155 [extracellular] + pmet_HMR_2758_REV [mitochondria] -> arachidonyl-carnitine [mitochondria] + CoA [mitochondria] | several | - | CRAT | -
(arm) | arachidonyl-carnitine + CoA -> pmet_HMR_2758 | mitochondria | - | CRAT or CPT2 | -
(No1) | 7.215e-06 prot_P43155 [extracellular] + pmet_HMR_2758 [mitochondria] -> arachidonyl-CoA [mitochondria] + L-carnitine [mitochondria] | several | - | CRAT | -
(No2) | 0.0057438 prot_P23786 [extracellular] + pmet_HMR_2758 [mitochondria] -> arachidonyl-CoA [mitochondria] + L-carnitine [mitochondria] | several | - | CPT2 | -
(reversible) (No2) | 0.0057438 prot_P23786 [extracellular] + pmet_HMR_2758_REV [mitochondria] -> arachidonyl-carnitine [mitochondria] + CoA [mitochondria] | several | - | CPT2 | -
(No2) | 0.0057438 prot_P23786 [extracellular] + pmet_HMR_2754 [mitochondria] -> dihomo-gamma-linolenoyl-CoA [mitochondria] + L-carnitine [mitochondria] | several | - | CPT2 | -
(reversible) (No2) | 0.0057438 prot_P23786 [extracellular] + pmet_HMR_2754_REV [mitochondria] -> CoA [mitochondria] + eicosatrienoylcarnitine [mitochondria] | several | - | CPT2 | -
(No2) | 0.0057438 prot_P23786 [extracellular] + pmet_HMR_2750 [mitochondria] -> gamma-linolenoyl-CoA [mitochondria] + L-carnitine [mitochondria] | several | - | CPT2 | -
(reversible) (No2) | 0.0057438 prot_P23786 [extracellular] + pmet_HMR_2750_REV [mitochondria] -> CoA [mitochondria] + gamma-linolenoylcarnitine [mitochondria] | several | - | CPT2 | -
(No2) | 0.0057438 prot_P23786 [extracellular] + pmet_HMR_2713 [mitochondria] -> L-carnitine [mitochondria] + linolenoyl-CoA [mitochondria] | several | - | CPT2 | -
(reversible) (No2) | 0.0057438 prot_P23786 [extracellular] + pmet_HMR_2713_REV [mitochondria] -> CoA [mitochondria] + octadecatrienoylcarnitine [mitochondria] | several | - | CPT2 | -
(No2) | 0.0057438 prot_P23786 [extracellular] + pmet_HMR_2704 [mitochondria] -> docosanoyl-CoA [mitochondria] + L-carnitine [mitochondria] | several | - | CPT2 | -
(reversible) (No2) | 0.0057438 prot_P23786 [extracellular] + pmet_HMR_2704_REV [mitochondria] -> CoA [mitochondria] + docosanoylcarnitine [mitochondria] | several | - | CPT2 | -
(No2) | 0.0057438 prot_P23786 [extracellular] + pmet_HMR_2701 [mitochondria] -> heneicosanoyl-CoA [mitochondria] + L-carnitine [mitochondria] | several | - | CPT2 | -
(reversible) (No2) | 0.0057438 prot_P23786 [extracellular] + pmet_HMR_2701_REV [mitochondria] -> CoA [mitochondria] + heneicosanoylcarnitine [mitochondria] | several | - | CPT2 | -
(No2) | 0.0057438 prot_P23786 [extracellular] + pmet_HMR_2680 [mitochondria] -> eicosanoyl-CoA [mitochondria] + L-carnitine [mitochondria] | several | - | CPT2 | -
(reversible) (No2) | 0.0057438 prot_P23786 [extracellular] + pmet_HMR_2680_REV [mitochondria] -> CoA [mitochondria] + eicosanoylcarnitine [mitochondria] | several | - | CPT2 | -
(No2) | 0.0057438 prot_P23786 [extracellular] + pmet_HMR_2677 [mitochondria] -> L-carnitine [mitochondria] + nonadecanoyl-CoA [mitochondria] | several | - | CPT2 | -
(reversible) (No2) | 0.0057438 prot_P23786 [extracellular] + pmet_HMR_2677_REV [mitochondria] -> CoA [mitochondria] + nonadecanoylcarnitine [mitochondria] | several | - | CPT2 | -
(No2) | 0.0057438 prot_P23786 [extracellular] + pmet_HMR_2665 [mitochondria] -> L-carnitine [mitochondria] + oleoyl-CoA [mitochondria] | several | - | CPT2 | -
(reversible) (No2) | 0.0057438 prot_P23786 [extracellular] + pmet_HMR_2665_REV [mitochondria] -> CoA [mitochondria] + L-oleoylcarnitine [mitochondria] | several | - | CPT2 | -
(No2) | 0.0057438 prot_P23786 [extracellular] + pmet_HMR_2662 [mitochondria] -> cis-vaccenoyl-CoA [mitochondria] + L-carnitine [mitochondria] | several | - | CPT2 | -
(reversible) (No2) | 0.0057438 prot_P23786 [extracellular] + pmet_HMR_2662_REV [mitochondria] -> CoA [mitochondria] + octadecenoylcarnitine(7) [mitochondria] | several | - | CPT2 | -
(No2) | 0.0057438 prot_P23786 [extracellular] + pmet_HMR_2656 [mitochondria] -> L-carnitine [mitochondria] + stearoyl-CoA [mitochondria] | several | - | CPT2 | -
(reversible) (No2) | 0.0057438 prot_P23786 [extracellular] + pmet_HMR_2656_REV [mitochondria] -> CoA [mitochondria] + stearoylcarnitine [mitochondria] | several | - | CPT2 | -
(No2) | 0.0057438 prot_P23786 [extracellular] + pmet_HMR_2640 [mitochondria] -> L-carnitine [mitochondria] + palmitoleoyl-CoA [mitochondria] | several | - | CPT2 | -
(reversible) (No2) | 0.0057438 prot_P23786 [extracellular] + pmet_HMR_2640_REV [mitochondria] -> CoA [mitochondria] + palmitoleoyl-carnitine [mitochondria] | several | - | CPT2 | -
(No2) | 0.0057438 prot_P23786 [extracellular] + pmet_HMR_2630 [mitochondria] -> L-carnitine [mitochondria] + palmitoyl-CoA [mitochondria] | several | - | CPT2 | -
(reversible) (No2) | 0.0057438 prot_P23786 [extracellular] + pmet_HMR_2630_REV [mitochondria] -> CoA [mitochondria] + L-palmitoylcarnitine [mitochondria] | several | - | CPT2 | -
(No2) | 0.0057438 prot_P23786 [extracellular] + pmet_HMR_2625 [mitochondria] -> L-carnitine [mitochondria] + pentadecanoyl-CoA [mitochondria] | several | - | CPT2 | -
(reversible) (No2) | 0.0057438 prot_P23786 [extracellular] + pmet_HMR_2625_REV [mitochondria] -> CoA [mitochondria] + pentadecanoylcarnitine [mitochondria] | several | - | CPT2 | -
(No2) | 0.0057438 prot_P23786 [extracellular] + pmet_HMR_2610 [mitochondria] -> L-carnitine [mitochondria] + myristoyl-CoA [mitochondria] | several | - | CPT2 | -
(reversible) (No2) | 0.0057438 prot_P23786 [extracellular] + pmet_HMR_2610_REV [mitochondria] -> CoA [mitochondria] + tetradecanoylcarnitine [mitochondria] | several | - | CPT2 | -
(No2) | 0.0057438 prot_P23786 [extracellular] + pmet_HMR_2607 [mitochondria] -> L-carnitine [mitochondria] + tridecanoyl-CoA [mitochondria] | several | - | CPT2 | -
(reversible) (No2) | 0.0057438 prot_P23786 [extracellular] + pmet_HMR_2607_REV [mitochondria] -> CoA [mitochondria] + tridecanoylcarnitine [mitochondria] | several | - | CPT2 | -
(No2) | 0.0057438 prot_P23786 [extracellular] + pmet_HMR_2601 [mitochondria] -> L-carnitine [mitochondria] + malonyl-CoA [mitochondria] | several | - | CPT2 | -
(reversible) (No2) | 0.0057438 prot_P23786 [extracellular] + pmet_HMR_2601_REV [mitochondria] -> CoA [mitochondria] + malonyl-carnitin [mitochondria] | several | - | CPT2 | -
(No2) | 0.0057438 prot_P23786 [extracellular] + pmet_HMR_2598 [mitochondria] -> L-carnitine [mitochondria] + propanoyl-CoA [mitochondria] | several | - | CPT2 | -
(reversible) (No2) | 0.0057438 prot_P23786 [extracellular] + pmet_HMR_2598_REV [mitochondria] -> CoA [mitochondria] + O-propanoylcarnitine [mitochondria] | several | - | CPT2 | -
(No2) | 0.0057438 prot_P23786 [extracellular] + pmet_HMR_2593 [mitochondria] -> acetyl-CoA [mitochondria] + L-carnitine [mitochondria] | several | - | CPT2 | -
(reversible) (No2) | 0.0057438 prot_P23786 [extracellular] + pmet_HMR_2593_REV [mitochondria] -> CoA [mitochondria] + O-acetylcarnitine [mitochondria] | several | - | CPT2 | -
(No1) | CoA [mitochondria] + L-octanoylcarnitine [mitochondria] + 0.00075689 prot_Q9UKG9 [extracellular] -> L-carnitine [mitochondria] + octanoyl-CoA [mitochondria] | several | - | CROT | -
(No2) | pmet_HMR_0161 [mitochondria] + 0.0057438 prot_P23786 [extracellular] -> butyryl-CoA [mitochondria] + L-carnitine [mitochondria] | several | - | CPT2 | -
(reversible) (No2) | 0.0057438 prot_P23786 [extracellular] + pmet_HMR_0161_REV [mitochondria] -> CoA [mitochondria] + O-butanoylcarnitine [mitochondria] | several | - | CPT2 | -
(reversible) (No2) | 0.0057438 prot_P23786 [extracellular] + pmet_HMR_2776_REV [mitochondria] -> 10,13,16-docosatrienoyl-CoA [mitochondria] + L-carnitine [mitochondria] | several | - | CPT2 | -
(No2) | 0.0057438 prot_P23786 [extracellular] + pmet_HMR_2776 [mitochondria] -> 10,13,16-docosatrienoylcarnitine [mitochondria] + CoA [mitochondria] | several | - | CPT2 | -
(reversible) (No2) | 0.0057438 prot_P23786 [extracellular] + pmet_HMR_2773_REV [mitochondria] -> (13Z,16Z)-docosadienoyl-CoA [mitochondria] + L-carnitine [mitochondria] | several | - | CPT2 | -
(No2) | 0.0057438 prot_P23786 [extracellular] + pmet_HMR_2773 [mitochondria] -> (13Z,16Z)-docosadienoylcarnitine [mitochondria] + CoA [mitochondria] | several | - | CPT2 | -
(reversible) (No2) | 0.0057438 prot_P23786 [extracellular] + pmet_HMR_2770_REV [mitochondria] -> (11Z,14Z)-eicosadienoyl-CoA [mitochondria] + L-carnitine [mitochondria] | several | - | CPT2 | -
(No2) | 0.0057438 prot_P23786 [extracellular] + pmet_HMR_2770 [mitochondria] -> CoA [mitochondria] + eicosadienoylcarnitine [mitochondria] | several | - | CPT2 | -
(reversible) (No2) | 0.0057438 prot_P23786 [extracellular] + pmet_HMR_2766_REV [mitochondria] -> (4Z,7Z,10Z,13Z,16Z)-docosapentaenoyl-CoA [mitochondria] + L-carnitine [mitochondria] | several | - | CPT2 | -
(No2) | 0.0057438 prot_P23786 [extracellular] + pmet_HMR_2766 [mitochondria] -> (4Z,7Z,10Z,13Z,16Z)-docosapentaenoylcarnitine [mitochondria] + CoA [mitochondria] | several | - | CPT2 | -
(reversible) (No2) | 0.0057438 prot_P23786 [extracellular] + pmet_HMR_2761_REV [mitochondria] -> (7Z,10Z,13Z,16Z)-docosatetraenoyl-CoA [mitochondria] + L-carnitine [mitochondria] | several | - | CPT2 | -
(No2) | 0.0057438 prot_P23786 [extracellular] + pmet_HMR_2761 [mitochondria] -> CoA [mitochondria] + ocosatetraenoylcarnitine [mitochondria] | several | - | CPT2 | -
(reversible) (No2) | 0.0057438 prot_P23786 [extracellular] + pmet_HMR_2741_REV [mitochondria] -> 10,13,16,19-docosatetraenoyl-CoA [mitochondria] + L-carnitine [mitochondria] | several | - | CPT2 | -
(No2) | 0.0057438 prot_P23786 [extracellular] + pmet_HMR_2741 [mitochondria] -> 10,13,16,19-docosatetraenoylcarnitine [mitochondria] + CoA [mitochondria] | several | - | CPT2 | -
(reversible) (No2) | 0.0057438 prot_P23786 [extracellular] + pmet_HMR_2738_REV [mitochondria] -> 13,16,19-docosatrienoyl-CoA [mitochondria] + L-carnitine [mitochondria] | several | - | CPT2 | -
(No2) | 0.0057438 prot_P23786 [extracellular] + pmet_HMR_2738 [mitochondria] -> 13,16,19-docosatrienoylcarnitine [mitochondria] + CoA [mitochondria] | several | - | CPT2 | -
(reversible) (No2) | 0.0057438 prot_P23786 [extracellular] + pmet_HMR_2735_REV [mitochondria] -> (11Z,14Z,17Z)-eicosatrienoyl-CoA [mitochondria] + L-carnitine [mitochondria] | several | - | CPT2 | -
(No2) | 0.0057438 prot_P23786 [extracellular] + pmet_HMR_2735 [mitochondria] -> (11Z,14Z,17Z)-eicosatrienoylcarnitine [mitochondria] + CoA [mitochondria] | several | - | CPT2 | -
(reversible) (No2) | 0.0057438 prot_P23786 [extracellular] + pmet_HMR_2732_REV [mitochondria] -> (4Z,7Z,10Z,13Z,16Z,19Z)-docosahexaenoyl-CoA [mitochondria] + L-carnitine [mitochondria] | several | - | CPT2 | -
(No2) | 0.0057438 prot_P23786 [extracellular] + pmet_HMR_2732 [mitochondria] -> CoA [mitochondria] + docosahexaenoylcarnitine [mitochondria] | several | - | CPT2 | -
(reversible) (No2) | 0.0057438 prot_P23786 [extracellular] + pmet_HMR_2729_REV [mitochondria] -> (7Z,10Z,13Z,16Z,19Z)-docosapentaenoyl-CoA [mitochondria] + L-carnitine [mitochondria] | several | - | CPT2 | -
(No2) | 0.0057438 prot_P23786 [extracellular] + pmet_HMR_2729 [mitochondria] -> (7Z,10Z,13Z,16Z,19Z)-docosapentaenoylcarnitine [mitochondria] + CoA [mitochondria] | several | - | CPT2 | -
(reversible) (No2) | 0.0057438 prot_P23786 [extracellular] + pmet_HMR_2724_REV [mitochondria] -> (5Z,8Z,11Z,14Z,17Z)-eicosapentaenoyl-CoA [mitochondria] + L-carnitine [mitochondria] | several | - | CPT2 | -
(No2) | 0.0057438 prot_P23786 [extracellular] + pmet_HMR_2724 [mitochondria] -> (5Z,8Z,11Z,14Z,17Z)-eicosapentaenoylcarnitine [mitochondria] + CoA [mitochondria] | several | - | CPT2 | -
(reversible) (No2) | 0.0057438 prot_P23786 [extracellular] + pmet_HMR_2719_REV [mitochondria] -> (8Z,11Z,14Z,17Z)-eicosatetraenoyl-CoA [mitochondria] + L-carnitine [mitochondria] | several | - | CPT2 | -
(No2) | 0.0057438 prot_P23786 [extracellular] + pmet_HMR_2719 [mitochondria] -> (8Z,11Z,14Z,17Z)-eicosatetraenoylcarnitine [mitochondria] + CoA [mitochondria] | several | - | CPT2 | -
(reversible) (No2) | 0.0057438 prot_P23786 [extracellular] + pmet_HMR_2716_REV [mitochondria] -> (6Z,9Z,12Z,15Z)-octadecatetraenoyl-CoA [mitochondria] + L-carnitine [mitochondria] | several | - | CPT2 | -
(No2) | 0.0057438 prot_P23786 [extracellular] + pmet_HMR_2716 [mitochondria] -> (6Z,9Z,12Z,15Z)-octadecatetraenoylcarnitine [mitochondria] + CoA [mitochondria] | several | - | CPT2 | -
(reversible) (No2) | 0.0057438 prot_P23786 [extracellular] + pmet_HMR_2710_REV [mitochondria] -> (11Z)-docosenoyl-CoA [mitochondria] + L-carnitine [mitochondria] | several | - | CPT2 | -
(No2) | 0.0057438 prot_P23786 [extracellular] + pmet_HMR_2710 [mitochondria] -> CoA [mitochondria] + docosenoylcarnitine(11) [mitochondria] | several | - | CPT2 | -
(reversible) (No2) | 0.0057438 prot_P23786 [extracellular] + pmet_HMR_2707_REV [mitochondria] -> (13Z)-docosenoyl-CoA [mitochondria] + L-carnitine [mitochondria] | several | - | CPT2 | -
(No2) | 0.0057438 prot_P23786 [extracellular] + pmet_HMR_2707 [mitochondria] -> CoA [mitochondria] + docosenoylcarnitine [mitochondria] | several | - | CPT2 | -
(reversible) (No2) | 0.0057438 prot_P23786 [extracellular] + pmet_HMR_2697_REV [mitochondria] -> (5Z,8Z,11Z)-eicosatrienoyl-CoA [mitochondria] + L-carnitine [mitochondria] | several | - | CPT2 | -
(No2) | 0.0057438 prot_P23786 [extracellular] + pmet_HMR_2697 [mitochondria] -> (5Z,8Z,11Z)-eicosatrienoylcarnitine [mitochondria] + CoA [mitochondria] | several | - | CPT2 | -
(reversible) (No2) | 0.0057438 prot_P23786 [extracellular] + pmet_HMR_2692_REV [mitochondria] -> (8Z,11Z)-eicosadienoyl-CoA [mitochondria] + L-carnitine [mitochondria] | several | - | CPT2 | -
(No2) | 0.0057438 prot_P23786 [extracellular] + pmet_HMR_2692 [mitochondria] -> (8Z,11Z)-eicosadienoylcarnitine [mitochondria] + CoA [mitochondria] | several | - | CPT2 | -
(reversible) (No2) | 0.0057438 prot_P23786 [extracellular] + pmet_HMR_2689_REV [mitochondria] -> 9-eicosenoyl-CoA [mitochondria] + L-carnitine [mitochondria] | several | - | CPT2 | -
(No2) | 0.0057438 prot_P23786 [extracellular] + pmet_HMR_2689 [mitochondria] -> CoA [mitochondria] + eicosenoylcarnitine(11) [mitochondria] | several | - | CPT2 | -
(reversible) (No2) | 0.0057438 prot_P23786 [extracellular] + pmet_HMR_2686_REV [mitochondria] -> (11Z)-eicosenoyl-CoA [mitochondria] + L-carnitine [mitochondria] | several | - | CPT2 | -
(No2) | 0.0057438 prot_P23786 [extracellular] + pmet_HMR_2686 [mitochondria] -> CoA [mitochondria] + eicosenoylcarnitine(9) [mitochondria] | several | - | CPT2 | -
(reversible) (No2) | 0.0057438 prot_P23786 [extracellular] + pmet_HMR_2683_REV [mitochondria] -> (13Z)-eicosenoyl-CoA [mitochondria] + L-carnitine [mitochondria] | several | - | CPT2 | -
(No2) | 0.0057438 prot_P23786 [extracellular] + pmet_HMR_2683 [mitochondria] -> CoA [mitochondria] + eicosenoylcarnitine(7) [mitochondria] | several | - | CPT2 | -
(reversible) (No2) | 0.0057438 prot_P23786 [extracellular] + pmet_HMR_2674_REV [mitochondria] -> (6Z,9Z)-octadecadienoyl-CoA [mitochondria] + L-carnitine [mitochondria] | several | - | CPT2 | -
(No2) | 0.0057438 prot_P23786 [extracellular] + pmet_HMR_2674 [mitochondria] -> (6Z,9Z)-octadecadienoylcarnitine [mitochondria] + CoA [mitochondria] | several | - | CPT2 | -
(reversible) (No2) | 0.0057438 prot_P23786 [extracellular] + pmet_HMR_2671_REV [mitochondria] -> (7Z)-octadecenoyl-CoA [mitochondria] + L-carnitine [mitochondria] | several | - | CPT2 | -
(No2) | 0.0057438 prot_P23786 [extracellular] + pmet_HMR_2671 [mitochondria] -> CoA [mitochondria] + octadecenoylcarnitine(11) [mitochondria] | several | - | CPT2 | -
(reversible) (No2) | 0.0057438 prot_P23786 [extracellular] + pmet_HMR_2668_REV [mitochondria] -> (9E)-octadecenoyl-CoA [mitochondria] + L-carnitine [mitochondria] | several | - | CPT2 | -
(No2) | 0.0057438 prot_P23786 [extracellular] + pmet_HMR_2668 [mitochondria] -> (9E)-octadecenoylcarnitine [mitochondria] + CoA [mitochondria] | several | - | CPT2 | -
(reversible) (No2) | 0.0057438 prot_P23786 [extracellular] + pmet_HMR_2659_REV [mitochondria] -> (13Z)-octadecenoyl-CoA [mitochondria] + L-carnitine [mitochondria] | several | - | CPT2 | -
(No2) | 0.0057438 prot_P23786 [extracellular] + pmet_HMR_2659 [mitochondria] -> CoA [mitochondria] + octadecenoylcarnitine(5) [mitochondria] | several | - | CPT2 | -
(reversible) (No2) | 0.0057438 prot_P23786 [extracellular] + pmet_HMR_2653_REV [mitochondria] -> 9-heptadecenoyl-CoA [mitochondria] + L-carnitine [mitochondria] | several | - | CPT2 | -
(No2) | 0.0057438 prot_P23786 [extracellular] + pmet_HMR_2653 [mitochondria] -> CoA [mitochondria] + heptadecenoylcarnitine(8) [mitochondria] | several | - | CPT2 | -
(reversible) (No2) | 0.0057438 prot_P23786 [extracellular] + pmet_HMR_2622_REV [mitochondria] -> 5-tetradecenoyl-CoA [mitochondria] + L-carnitine [mitochondria] | several | - | CPT2 | -
(No2) | 0.0057438 prot_P23786 [extracellular] + pmet_HMR_2622 [mitochondria] -> CoA [mitochondria] + tetradecenoylcarnitine(9) [mitochondria] | several | - | CPT2 | -
(reversible) (No2) | 0.0057438 prot_P23786 [extracellular] + pmet_HMR_2618_REV [mitochondria] -> (7Z)-tetradecenoyl-CoA [mitochondria] + L-carnitine [mitochondria] | several | - | CPT2 | -
(No2) | 0.0057438 prot_P23786 [extracellular] + pmet_HMR_2618 [mitochondria] -> CoA [mitochondria] + tetradecenoylcarnitine(7) [mitochondria] | several | - | CPT2 | -
(reversible) (No2) | 0.0057438 prot_P23786 [extracellular] + pmet_HMR_2613_REV [mitochondria] -> (9E)-tetradecenoyl-CoA [mitochondria] + L-carnitine [mitochondria] | several | - | CPT2 | -
(No2) | 0.0057438 prot_P23786 [extracellular] + pmet_HMR_2613 [mitochondria] -> CoA [mitochondria] + tetradecenoylcarnitine(5) [mitochondria] | several | - | CPT2 | -
(arm) | CoA + linoleic-carnitine -> pmet_HMR_2745 | mitochondria | - | CRAT or CPT2 | -
(No1) | 7.215e-06 prot_P43155 [extracellular] + pmet_HMR_2745 [mitochondria] -> L-carnitine [mitochondria] + linoleoyl-CoA [mitochondria] | several | - | CRAT | -
(No2) | 0.0057438 prot_P23786 [extracellular] + pmet_HMR_2745 [mitochondria] -> L-carnitine [mitochondria] + linoleoyl-CoA [mitochondria] | several | - | CPT2 | -
(reversible) (No2) | 0.0057438 prot_P23786 [extracellular] + pmet_HMR_2650_REV [mitochondria] -> (10Z)-heptadecenoyl-CoA [mitochondria] + L-carnitine [mitochondria] | several | - | CPT2 | -
(No2) | 0.0057438 prot_P23786 [extracellular] + pmet_HMR_2646 [mitochondria] -> heptadecanoyl-CoA [mitochondria] + L-carnitine [mitochondria] | several | - | CPT2 | -
(reversible) (No2) | 0.0057438 prot_P23786 [extracellular] + pmet_HMR_2635_REV [mitochondria] -> 7-hexadecenoyl-CoA [mitochondria] + L-carnitine [mitochondria] | several | - | CPT2 | -
(No2) | 0.0057438 prot_P23786 [extracellular] + pmet_HMR_2604 [mitochondria] -> lauroyl-CoA [mitochondria] + L-carnitine [mitochondria] | several | - | CPT2 | -